Phenylobacterium-zucineum (paromita98/RECONSTRUCTION-OF-GENOME-SCALE-METABOLIC-MODEL): adenine and adenosine salvage II
Organism: Phenylobacterium zucineum
6 reactions.

- H2O + Adenosine -> Adenine + D-Ribose in the cytosol. Adenosine ribohydrolase (EC 3.2.2.1), no gene assigned. KEGG R01245; MetaNetX MNXR95459.
- Adenine + PRPP -> H+ + AMP + PPi in the cytosol. AMP:diphosphate phospho-D-ribosyltransferase (EC 2.4.2.8), no gene assigned. KEGG R00190; MetaNetX MNXR95482.
- H2O + Adenosine <-> Adenine + beta-D-Ribofuranose in the cytosol. Adenosine ribohydrolase (EC 3.2.2.1), no gene assigned.
- PRPP + Guanine -> H+ + PPi + GMP in the cytosol. GMP:diphosphate 5-phospho-alpha-D-ribosyltransferase (EC 2.4.2.8), no gene assigned. KEGG R01229; MetaNetX MNXR100409.
- PRPP + 5-Amino-4-imidazolecarboxyamide -> H+ + PPi + AICAR in the cytosol. 1-(5'-Phosphoribosyl)-5-amino-4-imidazolecarboxamide:pyrophosphate phosphoribosyltransferase (EC 2.4.2.7), no gene assigned. KEGG R04378; MetaNetX MNXR95483.
- H+ + PPi + AICAR <-> PRPP + C04051 in the cytosol. adenine phosphoribosyltransferase (EC 2.4.2.7), no gene assigned. KEGG R04378; MetaNetX MNXR95483.